Solanum_lycopersicum_SEED_model (dengxiao01/model_contorl): Folate biosynthesis
Organism: Solanum lycopersicum
14 reactions and 2 genes.
The model file names no subsystems; reactions are grouped by the subsystem or pathway that their identifiers have in BiGG, VMH, KEGG or MetaCyc, so a group may be only a fragment of its pathway.

reaction | equation | compartment | EC | gene rule | PMID
rxn00689_c0: Tetrahydrofolate:L-glutamate gamma-ligase (ADP-forming) | ATP + L-Glutamate + Tetrahydrofolate => ADP + Phosphate + H+ + THF-L-glutamate | cytosol_0 | 6.3.2.17 | Solyc05g052920.2.1 | -
rxn00689_m0: Tetrahydrofolate:L-glutamate gamma-ligase (ADP-forming) | ATP + L-Glutamate + Tetrahydrofolate => ADP + Phosphate + H+ + THF-L-glutamate | mitochondria_0 | 6.3.2.17 | Solyc05g052920.2.1 | -
rxn01257_d0: chorismate:L-glutamine aminotransferase | L-Glutamine + Chorismate <=> L-Glutamate + ADC | stroma_0 | 2.6.1.85 | unknown gene | -
rxn00689_d0: Tetrahydrofolate:L-glutamate gamma-ligase (ADP-forming) | ATP + L-Glutamate + Tetrahydrofolate => ADP + Phosphate + H+ + THF-L-glutamate | stroma_0 | 6.3.2.17 | Solyc05g052920.2.1 | -
rxn19071_d0: aminodeoxychorismate lyase d0 | ADC => Pyruvate + H+ + ABEE | stroma_0 | 4.1.3.38 | unknown gene | -
rxn02503_m0: ATP 2 amino 4 hydroxy 6 hydroxymethyl 7 8 dihydropteridine 6 pyrophosphotransferase m0 | ATP + 6-hydroxymethyl dihydropterin => AMP + H+ + 2-Amino-4-hydroxy-6-hydroxymethyl-7-8-dihydropteridinediphosphate | mitochondria_0 | 2.7.6.3 | Solyc05g012090.2.1 | -
rxn02201_m0: 2 amino 4 hydroxy 6 hydroxymethyl 7 8 dihydropteridine diphosphate 4 aminobenzoate 2 amino 4 hydroxydihydropteridine 6 methenyltransferase m0 | ABEE + 2-Amino-4-hydroxy-6-hydroxymethyl-7-8-dihydropteridinediphosphate => PPi + H+ + Dihydropteroate | mitochondria_0 | 2.5.1.15 | Solyc05g012090.2.1 | -
rxn19488_m0: 7,8-dihydrofolate synthetase | ATP + L-Glutamate + Dihydropteroate => ADP + Phosphate + H+ + Dihydrofolate | mitochondria_0 | 6.3.2.12, 6.3.2.17 | unknown gene | -
rxn02504_c0: 2 amino 4 hydroxy 6 D erythro 1 2 3 trihydroxypropyl 7 8 dihydropteridine glycolaldehyde lyase | Dihydroneopterin <=> Glycolaldehyde + 6-hydroxymethyl dihydropterin | cytosol_0 | 4.1.2.25 | unknown gene | -
rxn02503_c0: ATP 2 amino 4 hydroxy 6 hydroxymethyl 7 8 dihydropteridine 6 pyrophosphotransferase | ATP + 6-hydroxymethyl dihydropterin => AMP + H+ + 2-Amino-4-hydroxy-6-hydroxymethyl-7-8-dihydropteridinediphosphate | cytosol_0 | 2.7.6.3 | Solyc05g012090.2.1 | -
rxn02201_c0: 2 amino 4 hydroxy 6 hydroxymethyl 7 8 dihydropteridine diphosphate 4 aminobenzoate 2 amino 4 hydroxydihydropteridine 6 methenyltransferase | ABEE + 2-Amino-4-hydroxy-6-hydroxymethyl-7-8-dihydropteridinediphosphate => PPi + H+ + Dihydropteroate | cytosol_0 | 2.5.1.15 | Solyc05g012090.2.1 | -
rxn03168_c0: Dihydroneopterin monophosphate dephosphorylase | Phosphate + Dihydroneopterin <=> H2O + Dihydroneopterin phosphate | cytosol_0 | 3.6.1.- | unknown gene | -
rxn03173_c0: Dihydroneopterin triphosphate pyrophosphatase | H2O + 7,8-Dihydroneopterin 3'-triphosphate => PPi + 2 H+ + Dihydroneopterin phosphate | cytosol_0 | 3.6.1.-, 3.6.1.67 | unknown gene | -
rxn19071_c0: aminodeoxychorismate lyase | ADC => Pyruvate + H+ + ABEE | cytosol_0 | 4.1.3.38 | unknown gene | -